Cardiolipin Biosynthesis CL(16:1(9Z)/18:1(9Z)/18:1(9Z)/18:1(9Z)) (SMP0084087, PW085105)

Organism: Caenorhabditis elegans
Category: Metabolic

Steps
1. NADH + Dihydroxyacetone phosphate + Hydrogen Ion => NAD + Glycerol 3-phosphate; catalysed by Glycerol-3-phosphate dehydrogenase [NAD(+)], cytoplasmic (gpdh-2)
2. Palmitoleyl-CoA + Glycerol 3-phosphate => Coenzyme A + LPA(16:1(9Z)/0:0); catalysed by Probable glycerol-3-phosphate acyltransferase, mitochondrial (acl-6)
3. LPA(16:1(9Z)/0:0) + Oleoyl-CoA => Coenzyme A + PA(16:1(9Z)/18:1(9Z)); catalysed by Putative 1-acyl-sn-glycerol-3-phosphate acyltransferase acl-1 (acl-1)
4. Transport: PA(16:1(9Z)/18:1(9Z)) [Mitochondrial Outer Membrane] => PA(16:1(9Z)/18:1(9Z)) [Mitochondrial Inner Membrane]
5. PA(16:1(9Z)/18:1(9Z)) + Cytidine triphosphate => Pyrophosphate + CDP-DG(16:1(9Z)/18:1(9Z)); catalysed by Phosphatidate cytidylyltransferase (cdgs-1); EC 2.7.7.41
6. Glycerol 3-phosphate + CDP-DG(16:1(9Z)/18:1(9Z)) => Cytidine monophosphate + PGP(16:1(9Z)/18:1(9Z)); catalysed by CDP-diacylglycerol--glycerol-3-phosphate 3-phosphatidyltransferase (pgs-1); EC 2.7.8.5
7. Water + PGP(16:1(9Z)/18:1(9Z)) => PG(16:1(9Z)/18:1(9Z)) + Phosphate; catalysed by Uncharacterized protein (F13D11.3)
8. CDP-DG(18:1(9Z)/18:1(9Z)) + PG(16:1(9Z)/18:1(9Z)) => Cytidine monophosphate + CL(16:1(9Z)/18:1(9Z)/18:1(9Z)/18:1(9Z)); catalysed by Probable cardiolipin synthase (CMP-forming) (crls-1)

Linked pathways
Glycolysis via Dihydroxyacetone phosphate

Proteins
Probable glycerol-3-phosphate dehydrogenase 2 (gpdh-2, P34517); Probable cardiolipin synthase (CMP-forming) (crls-1, O01916); Uncharacterized protein (F13D11.3, Q19388); CDP-diacylglycerol--glycerol-3-phosphate 3-phosphatidyltransferase (pgs-1, Q9BL79); Phosphatidate cytidylyltransferase (cdgs-1, P53439); Putative 1-acyl-sn-glycerol-3-phosphate acyltransferase acl-1 (acl-1, Q93841); Probable glycerol-3-phosphate acyltransferase, mitochondrial (acl-6, Q22949)

Metabolites
CDP-DG(16:1(9Z)/18:1(9Z)); CDP-DG(18:1(9Z)/18:1(9Z)); CL(16:1(9Z)/18:1(9Z)/18:1(9Z)/18:1(9Z)); Coenzyme A; Cytidine monophosphate; Cytidine triphosphate; Dihydroxyacetone phosphate; Glycerol 3-phosphate; Hydrogen Ion; LPA(16:1(9Z)/0:0); NAD; NADH; Oleoyl-CoA; PA(16:1(9Z)/18:1(9Z)); PG(16:1(9Z)/18:1(9Z)); PGP(16:1(9Z)/18:1(9Z)); Palmitoleyl-CoA; Phosphate; Pyrophosphate; Water

Summary
Cardiolipin (CL) is an important component of the inner mitochondrial membrane where it constitutes about 20% of the total lipid composition. It is essential for the optimal function of numerous enzymes that are involved in mitochondrial energy metabolism (Wikipedia). Cardiolipin biosynthesis occurs mainly in the mitochondria, but there also exists an alternative synthesis route for CDP-diacylglycerol that takes place in the endoplasmic reticulum. This second route may supplement this pathway. All membrane-localized enzymes are coloured dark green in the image. First, dihydroxyacetone phosphate (or glycerone phosphate) from glycolysis is used by the cytosolic enzyme glycerol-3-phosphate dehydrogenase [NAD(+)] to synthesize sn-glycerol 3-phosphate. Second, the mitochondrial outer membrane enzyme glycerol-3-phosphate acyltransferase esterifies an acyl-group to the sn-1 position of sn-glycerol 3-phosphate to form 1-acyl-sn-glycerol 3-phosphate (lysophosphatidic acid or LPA). Third, the enzyme 1-acyl-sn-glycerol-3-phosphate acyltransferase converts LPA into phosphatidic acid (PA or 1,2-diacyl-sn-glycerol 3-phosphate) by esterifying an acyl-group to the sn-2 position of the glycerol backbone. PA is then transferred to the inner mitochondrial membrane to continue cardiolipin synthesis. Fourth, magnesium-dependent phosphatidate cytidylyltransferase catalyzes the conversion of PA into CDP-diacylglycerol. Fifth, CDP-diacylglycerol--glycerol-3-phosphate 3-phosphatidyltransferase synthesizes phosphatidylglycerophosphate (PGP). Sixth, phosphatidylglycerophosphatase and protein-tyrosine phosphatase dephosphorylates PGP to form phosphatidylglycerol (PG). Last, cardiolipin synthase catalyzes the synthesis of cardiolipin by transferring a phosphatidyl group from a second CDP-diacylglycerol to PG.